Cardiolipin Biosynthesis CL(8:0/i-12:0/13:0/a-15:0) (PW379627)

Organism: Homo sapiens
Category: Metabolic

Description
Cardiolipin (CL) is an important component of the inner mitochondrial membrane where it constitutes about 20% of the total lipid composition. It is essential for the optimal function of numerous enzymes that are involved in mitochondrial energy metabolism (Wikipedia). Cardiolipin biosynthesis occurs mainly in the mitochondria, but there also exists an alternative synthesis route for CDP-diacylglycerol that takes place in the endoplasmic reticulum. This second route may supplement this pathway. All membrane-localized enzymes are coloured dark green in the image. First, dihydroxyacetone phosphate (or glycerone phosphate) from glycolysis is used by the cytosolic enzyme glycerol-3-phosphate dehydrogenase [NAD(+)] to synthesize sn-glycerol 3-phosphate. Second, the mitochondrial outer membrane enzyme glycerol-3-phosphate acyltransferase esterifies an acyl-group to the sn-1 position of sn-glycerol 3-phosphate to form 1-acyl-sn-glycerol 3-phosphate (lysophosphatidic acid or LPA). Third, the enzyme 1-acyl-sn-glycerol-3-phosphate acyltransferase converts LPA into phosphatidic acid (PA or 1,2-diacyl-sn-glycerol 3-phosphate) by esterifying an acyl-group to the sn-2 position of the glycerol backbone. PA is then transferred to the inner mitochondrial membrane to continue cardiolipin synthesis. Fourth, magnesium-dependent phosphatidate cytidylyltransferase catalyzes the conversion of PA into CDP-diacylglycerol. Fifth, CDP-diacylglycerol--glycerol-3-phosphate 3-phosphatidyltransferase synthesizes phosphatidylglycerophosphate (PGP). Sixth, phosphatidylglycerophosphatase and protein-tyrosine phosphatase dephosphorylates PGP to form phosphatidylglycerol (PG). Last, cardiolipin synthase catalyzes the synthesis of cardiolipin by transferring a phosphatidyl group from a second CDP-diacylglycerol to PG. It requires a divalent metal cation cofactor.

Proteins
Glycerol-3-phosphate dehydrogenase [NAD(+)], cytoplasmic (GPD1, P21695); 1-Acyl-sn-glycerol-3-phosphate acyltransferase epsilon (AGPAT5, Q9NUQ2); Phosphatidate cytidylyltransferase 2 (CDS2, O95674); CDP-diacylglycerol--glycerol-3-phosphate 3-phosphatidyltransferase, mitochondrial (PGS1, Q32NB8); Phosphatidylglycerophosphatase and protein-tyrosine phosphatase 1 (PTPMT1, Q8WUK0); Cardiolipin synthase (CRLS1, Q9UJA2); Glycerol-3-phosphate acyltransferase

Genes in the diagram
GPAM

Metabolites
Coenzyme A; Cytidine monophosphate; Cytidine triphosphate; Dihydroxyacetone phosphate; Glycerol 3-phosphate; Hydrogen Ion; Isododecanoyl-CoA; LysoPA(8:0/0:0); NAD; NADH; Octanoyl-CoA; PA(8:0/i-12:0); PG(16:0/16:0); Phosphate; Pyrophosphate; Water

Reactions among these elements
1. Dihydroxyacetone phosphate + NADH => Glycerol 3-phosphate + NAD; catalyst: Glycerol-3-phosphate dehydrogenase [NAD(+)], cytoplasmic (GPD1)
2. Octanoyl-CoA + Glycerol 3-phosphate => Coenzyme A + LysoPA(8:0/0:0); catalyst: Glycerol-3-phosphate acyltransferase (GPAM)
3. LysoPA(8:0/0:0) + Isododecanoyl-CoA => Coenzyme A + PA(8:0/i-12:0); catalyst: 1-Acyl-sn-glycerol-3-phosphate acyltransferase epsilon

References
PMID 16678169, PMID 21173190, PMID 22409430, PMID 16460752